A KEGG organism pathway
Organism: Erwinia sp. Ejp617 (Prokaryotes > Bacteria > Enterobacteria > Erwinia) (part 2 of 2)
The steps and any description are KEGG's general ones. This genome's genes are matched to them by orthology.

[Reaction sequence 11]
3) (R)-4'-Phosphopantothenoyl-L-cysteine => Pantetheine 4'-phosphate. (R)-4'-Phosphopantothenoyl-L-cysteine <=> Pantetheine 4'-phosphate + CO2 (R03269, EC 4.1.1.36). Catalysed by phosphopantothenoylcysteine decarboxylase / phosphopantothenate---cysteine ligase: dfp.
4) Pantetheine 4'-phosphate => Dephospho-CoA. ATP + Pantetheine 4'-phosphate <=> Diphosphate + Dephospho-CoA (R03035, EC 2.7.7.3). Catalysed by pantetheine-phosphate adenylyltransferase: coaD (EJP617_12420).
5) Dephospho-CoA => CoA. ATP + Dephospho-CoA <=> ADP + CoA (R00130, EC 2.7.1.24). Catalysed by dephospho-CoA kinase: coaE (EJP617_03230).

[Reaction sequence 12]
1) Pimeloyl-[acyl-carrier protein] => 8-Amino-7-oxononanoate. Pimeloyl-[acyl-carrier protein] + L-Alanine <=> 8-Amino-7-oxononanoate + Acyl-carrier protein + CO2 (R10124, EC 2.3.1.47). Catalysed by 8-amino-7-oxononanoate synthase: bioF (EJP617_23300).
2) New starting compound: Pimeloyl-CoA => 8-Amino-7-oxononanoate. Pimeloyl-CoA + L-Alanine <=> 8-Amino-7-oxononanoate + CoA + CO2 (R03210, EC 2.3.1.47). Catalysed by 8-amino-7-oxononanoate synthase: bioF.
3) 8-Amino-7-oxononanoate => 7,8-Diaminononanoate. S-Adenosyl-L-methionine + 8-Amino-7-oxononanoate <=> S-Adenosyl-4-methylthio-2-oxobutanoate + 7,8-Diaminononanoate (R03231, EC 2.6.1.62). Catalysed by adenosylmethionine---8-amino-7-oxononanoate aminotransferase: bioA (EJP617_23280).
4) 7,8-Diaminononanoate => Dethiobiotin. ATP + 7,8-Diaminononanoate + CO2 <=> ADP + Orthophosphate + Dethiobiotin (R03182, EC 6.3.3.3). Catalysed by dethiobiotin synthetase: bioD (EJP617_23320), ynfK (EJP617_28760), EJP617_28770.
5) Dethiobiotin => Biotin. Dethiobiotin + Sulfur donor + 2 S-Adenosyl-L-methionine + 2 e- + 2 H+ <=> Biotin + 2 L-Methionine + 2 5'-Deoxyadenosine (R01078, EC 2.8.1.6). Catalysed by biotin synthase: bioB (EJP617_23290).

[Reaction sequence 13]
1) GTP => (8S)-3',8-Cyclo-7,8-dihydroguanosine 5'-triphosphate. GTP + S-Adenosyl-L-methionine + Reduced acceptor <=> (8S)-3',8-Cyclo-7,8-dihydroguanosine 5'-triphosphate + 5'-Deoxyadenosine + L-Methionine + Acceptor (R09394, EC 4.1.99.22). Catalysed by GTP 3',8-cyclase: moaA (EJP617_23370).
2) (8S)-3',8-Cyclo-7,8-dihydroguanosine 5'-triphosphate => Precursor Z. (8S)-3',8-Cyclo-7,8-dihydroguanosine 5'-triphosphate + H2O <=> Precursor Z + Diphosphate (R11372, EC 4.6.1.17). Catalysed by cyclic pyranopterin monophosphate synthase: moaC (EJP617_23390).
3) Precursor Z => Molybdopterin. Precursor Z + 2 Thiocarboxy-[sulfur-carrier protein] <=> Molybdopterin + 2 Sulfur-carrier protein (R09395, EC 2.8.1.12). Catalysed by molybdopterin synthase catalytic subunit: moaE (EJP617_23410).
4) Molybdopterin => Adenylated molybdopterin. ATP + Molybdopterin <=> Diphosphate + Adenylated molybdopterin (R09726, EC 2.7.7.75). Catalysed by molybdopterin adenylyltransferase: moaB (EJP617_23380); molybdopterin adenylyltransferase: mogA (EJP617_04030).
5) Adenylated molybdopterin => Molybdoenzyme molybdenum cofactor. Adenylated molybdopterin + Molybdate <=> Molybdoenzyme molybdenum cofactor + AMP + H2O (R09735, EC 2.10.1.1). Catalysed by molybdopterin molybdotransferase: moeA (EJP617_23970).

[Reaction sequence 14]
1) IMP => N6-(1,2-Dicarboxyethyl)-AMP. GTP + IMP + L-Aspartate <=> GDP + Orthophosphate + N6-(1,2-Dicarboxyethyl)-AMP (R01135, EC 6.3.4.4). Catalysed by adenylosuccinate synthase: purA (EJP617_05960).
2) N6-(1,2-Dicarboxyethyl)-AMP => AMP. N6-(1,2-Dicarboxyethyl)-AMP <=> Fumarate + AMP (R01083, EC 4.3.2.2). Catalysed by adenylosuccinate lyase: purB (EJP617_26310).
3) AMP => ADP. ATP + AMP <=> 2 ADP (R00127, EC 2.7.4.3). Catalysed by adenylate kinase: adk (EJP617_21530).
4) ADP => ATP. ATP + NDP <=> ADP + Nucleoside triphosphate (R00331, EC 2.7.4.6). Catalysed by nucleoside-diphosphate kinase: ndk.

[Reaction sequence 15]
1) Octanoyl-[acp] => [Lipoyl-carrier protein E2]-N6-octanoyl-L-lysine. Octanoyl-[acp] + Lipoyl-carrier protein E2 <=> [Lipoyl-carrier protein E2]-N6-octanoyl-L-lysine + Acyl-carrier protein (R12427, EC 2.3.1.181). Catalysed by lipoyl(octanoyl) transferase: lipB (EJP617_22360).
2) [Lipoyl-carrier protein E2]-N6-octanoyl-L-lysine => Enzyme N6-(dihydrolipoyl)lysine. [Lipoyl-carrier protein E2]-N6-octanoyl-L-lysine + [Fe-S] cluster scaffold protein carrying a [4Fe-4S]2+ cluster + 2 S-Adenosyl-L-methionine + 2 Reduced [2Fe-2S] ferredoxin + 8 H+ <=> Enzyme N6-(dihydrolipoyl)lysine + [Fe-S] cluster scaffold protein + 2 Hydrogen sulfide + 4 Fe2+ + 2 L-Methionine + 2 5'-Deoxyadenosine + 2 Oxidized [2Fe-2S] ferredoxin (R12423, EC 2.8.1.8). Catalysed by lipoyl synthase: lipA (EJP617_22350).
3) From the substrate of step 1: Octanoyl-[acp] => [Glycine cleavage system H]-N6-octanoyl-L-lysine. Octanoyl-[acp] + Glycine cleavage system H <=> [Glycine cleavage system H]-N6-octanoyl-L-lysine + Acyl-carrier protein (R12428, EC 2.3.1.181). Catalysed by lipoyl(octanoyl) transferase: lipB.
4) [Glycine cleavage system H]-N6-octanoyl-L-lysine => Dihydrolipoylprotein. [Glycine cleavage system H]-N6-octanoyl-L-lysine + [Fe-S] cluster scaffold protein carrying a [4Fe-4S]2+ cluster + 2 S-Adenosyl-L-methionine + 2 Reduced [2Fe-2S] ferredoxin + 8 H+ <=> Dihydrolipoylprotein + [Fe-S] cluster scaffold protein + 2 Hydrogen sulfide + 4 Fe2+ + 2 L-Methionine + 2 5'-Deoxyadenosine + 2 Oxidized [2Fe-2S] ferredoxin (R12424, EC 2.8.1.8). Catalysed by lipoyl synthase: lipA.

[Reaction sequence 16]
1) L-Glutamate => gamma-L-Glutamyl-L-cysteine. ATP + L-Glutamate + L-Cysteine <=> ADP + Orthophosphate + gamma-L-Glutamyl-L-cysteine (R00894, EC 6.3.2.2). Catalysed by glutamate---cysteine ligase: gshA (EJP617_19450).
2) gamma-L-Glutamyl-L-cysteine => Glutathione. ATP + gamma-L-Glutamyl-L-cysteine + Glycine <=> ADP + Orthophosphate + Glutathione (R00497, EC 6.3.2.3). Catalysed by glutathione synthase: rimK (EJP617_17560).

[Reaction sequence 17 (genes listed for only part of it)]
1) Malonyl-[acyl-carrier protein] => Malonyl-[acp] methyl ester. S-Adenosyl-L-methionine + Malonyl-[acyl-carrier protein] <=> S-Adenosyl-L-homocysteine + Malonyl-[acp] methyl ester (R09543, EC 2.1.1.197). Catalysed by malonyl-CoA O-methyltransferase: bioC (EJP617_23310).
2) Malonyl-[acp] methyl ester => 3-Ketoglutaryl-[acp] methyl ester. Malonyl-[acp] methyl ester + Malonyl-[acyl-carrier protein] <=> 3-Ketoglutaryl-[acp] methyl ester + CO2 + Acyl-carrier protein (R10115, EC 2.3.1.179, 2.3.1.41). Catalysed by 3-oxoacyl-[acyl-carrier-protein] synthase I: fabB (EJP617_34770); 3-oxoacyl-[acyl-carrier-protein] synthase II: fabF (EJP617_25770).
3) 3-Ketoglutaryl-[acp] methyl ester => 3-Hydroxyglutaryl-[acp] methyl ester. 3-Ketoglutaryl-[acp] methyl ester + NADPH + H+ <=> 3-Hydroxyglutaryl-[acp] methyl ester + NADP+ (R10116, EC 1.1.1.100). Catalysed by 3-oxoacyl-[acyl-carrier protein] reductase: fabG (EJP617_25750).
4) 3-Hydroxyglutaryl-[acp] methyl ester => Enoylglutaryl-[acp] methyl ester. 3-Hydroxyglutaryl-[acp] methyl ester <=> Enoylglutaryl-[acp] methyl ester + H2O (R10117, EC 4.2.1.59). Catalysed by 3-hydroxyacyl-[acyl-carrier-protein] dehydratase: fabZ (EJP617_02080).
5) Enoylglutaryl-[acp] methyl ester => Glutaryl-[acp] methyl ester. Reaction R10118. No gene is listed for this step.
6) Glutaryl-[acp] methyl ester => 3-Ketopimeloyl-[acp] methyl ester. Glutaryl-[acp] methyl ester + Malonyl-[acyl-carrier protein] <=> 3-Ketopimeloyl-[acp] methyl ester + CO2 + Acyl-carrier protein (R10119, EC 2.3.1.179, 2.3.1.41). Catalysed by 3-oxoacyl-[acyl-carrier-protein] synthase I: fabB; 3-oxoacyl-[acyl-carrier-protein] synthase II: fabF.
7) 3-Ketopimeloyl-[acp] methyl ester => 3-Hydroxypimeloyl-[acp] methyl ester. 3-Ketopimeloyl-[acp] methyl ester + NADPH + H+ <=> 3-Hydroxypimeloyl-[acp] methyl ester + NADP+ (R10120, EC 1.1.1.100). Catalysed by 3-oxoacyl-[acyl-carrier protein] reductase: fabG.
8) 3-Hydroxypimeloyl-[acp] methyl ester => Enoylpimeloyl-[acp] methyl ester. 3-Hydroxypimeloyl-[acp] methyl ester <=> Enoylpimeloyl-[acp] methyl ester + H2O (R10121, EC 4.2.1.59). Catalysed by 3-hydroxyacyl-[acyl-carrier-protein] dehydratase: fabZ.
9) Enoylpimeloyl-[acp] methyl ester => Pimeloyl-[acyl-carrier protein] methyl ester. Reaction R10122. No gene is listed for this step.
10) Pimeloyl-[acyl-carrier protein] methyl ester => Pimeloyl-[acyl-carrier protein]. Pimeloyl-[acyl-carrier protein] methyl ester + H2O <=> Pimeloyl-[acyl-carrier protein] + Methanol (R09725, EC 3.1.1.85). Catalysed by pimeloyl-[acyl-carrier protein] methyl ester esterase: bioH (EJP617_09280).

[Reaction sequence 18 (genes listed for only part of it)]
1) Sulfur-carrier protein => Adenylyl-[sulfur-carrier protein]. Reaction R07459. No gene is listed for this step.
2) Adenylyl-[sulfur-carrier protein] => Thiocarboxy-[sulfur-carrier protein]. [Enzyme]-S-sulfanylcysteine + Adenylyl-[sulfur-carrier protein] + Reduced acceptor <=> AMP + Thiocarboxy-[sulfur-carrier protein] + [Enzyme]-cysteine + Acceptor (R07461, EC 2.8.1.4). Catalysed by tRNA uracil 4-sulfurtransferase: thiI (EJP617_20940).
3) New starting compound: Glycine => Iminoglycine. Glycine + Oxygen <=> Iminoglycine + Hydrogen peroxide (R07463, EC 1.4.3.19). Catalysed by glycine oxidase: thiO (EJP617_A290).
4) 1-Deoxy-D-xylulose 5-phosphate + Iminoglycine + Thiocarboxy-[sulfur-carrier protein] => 2-[(2R,5Z)-2-Carboxy-4-methylthiazol-5(2H)-ylidene]ethyl phosphate. 1-Deoxy-D-xylulose 5-phosphate + Iminoglycine + Thiocarboxy-[sulfur-carrier protein] <=> 2-[(2R,5Z)-2-Carboxy-4-methylthiazol-5(2H)-ylidene]ethyl phosphate + Sulfur-carrier protein + 2 H2O (R10247, EC 2.8.1.10). Catalysed by thiazole synthase: thiG (EJP617_A270).
5) 2-[(2R,5Z)-2-Carboxy-4-methylthiazol-5(2H)-ylidene]ethyl phosphate => 2-(2-Carboxy-4-methylthiazol-5-yl)ethyl phosphate. Reaction R09977. No gene is listed for this step.
6) New starting compound: Aminoimidazole ribotide => 4-Amino-2-methyl-5-(phosphooxymethyl)pyrimidine. Aminoimidazole ribotide + S-Adenosyl-L-methionine <=> 4-Amino-2-methyl-5-(phosphooxymethyl)pyrimidine + 5'-Deoxyadenosine + L-Methionine + Formate + CO (R03472, EC 4.1.99.17). Catalysed by phosphomethylpyrimidine synthase: thiC (EJP617_13560).
7) 4-Amino-2-methyl-5-(phosphooxymethyl)pyrimidine => 4-Amino-5-hydroxymethyl-2-methylpyrimidine diphosphate. ATP + 4-Amino-2-methyl-5-(phosphooxymethyl)pyrimidine <=> ADP + 4-Amino-5-hydroxymethyl-2-methylpyrimidine diphosphate (R04509, EC 2.7.4.7). Catalysed by hydroxymethylpyrimidine/phosphomethylpyrimidine kinase: thiD (EJP617_33280).
8) 4-Amino-5-hydroxymethyl-2-methylpyrimidine diphosphate + 2-(2-Carboxy-4-methylthiazol-5-yl)ethyl phosphate => Thiamin monophosphate. 4-Amino-5-hydroxymethyl-2-methylpyrimidine diphosphate + 2-(2-Carboxy-4-methylthiazol-5-yl)ethyl phosphate <=> Thiamin monophosphate + Diphosphate + CO2 (R10712, EC 2.5.1.3). Catalysed by thiamine-phosphate pyrophosphorylase: thiE (EJP617_13550).
9) Thiamin monophosphate => Thiamin diphosphate. ATP + Thiamin monophosphate <=> ADP + Thiamin diphosphate (R00617, EC 2.7.4.16). Catalysed by thiamine-monophosphate kinase: thiL (EJP617_20890).

[Reaction sequence 19 (genes listed for only part of it)]
1) Tetrahydrofolate => 5,10-Methylenetetrahydrofolate. 5,10-Methylenetetrahydrofolate + Glycine + H2O <=> Tetrahydrofolate + L-Serine (R00945, EC 2.1.2.1). Catalysed by glycine hydroxymethyltransferase: glyA (EJP617_00670).
2) 5,10-Methylenetetrahydrofolate <=> 5,10-Methenyltetrahydrofolate. 5,10-Methylenetetrahydrofolate + NADP+ <=> 5,10-Methenyltetrahydrofolate + NADPH (R01220, EC 1.5.1.5). Catalysed by methylenetetrahydrofolate dehydrogenase (NADP+) / methenyltetrahydrofolate cyclohydrolase: folD (EJP617_21830).
3) 5,10-Methenyltetrahydrofolate <=> 10-Formyltetrahydrofolate. 5,10-Methenyltetrahydrofolate + H2O <=> 10-Formyltetrahydrofolate + H+ (R01655, EC 3.5.4.9). Catalysed by methylenetetrahydrofolate dehydrogenase (NADP+) / methenyltetrahydrofolate cyclohydrolase: folD.
4) 10-Formyltetrahydrofolate => Tetrahydrofolate. Reaction R00943. No gene is listed for this step.

[Further reactions]
Demethylmenaquinol => Menaquinol. Demethylmenaquinol + S-Adenosyl-L-methionine <=> Menaquinol + S-Adenosyl-L-homocysteine (R09736, EC 2.1.1.163). Catalysed by demethylmenaquinone methyltransferase / 2-methoxy-6-polyprenyl-1,4-benzoquinol methylase: ubiE.
Coproporphyrin III => Fe-coproporphyrin III. Fe-coproporphyrin III + 2 H+ <=> Coproporphyrin III + Fe2+ (R11329, EC 4.99.1.9). Catalysed by protoporphyrin/coproporphyrin ferrochelatase: hemH.
D-Glucose 1-phosphate => UDP-glucose. UTP + D-Glucose 1-phosphate <=> Diphosphate + UDP-glucose (R00289, EC 2.7.7.9). Catalysed by UTP--glucose-1-phosphate uridylyltransferase: galU (EJP617_30500), galF (EJP617_32990).
UDP-glucose => UDP-glucuronate. UDP-glucose + H2O + 2 NAD+ <=> UDP-glucuronate + 2 NADH + 2 H+ (R00286, EC 1.1.1.22). Catalysed by UDPglucose 6-dehydrogenase: ugd (EJP617_30490).
L-Gulonate => L-Gulono-1,4-lactone. L-Gulono-1,4-lactone + H2O <=> L-Gulonate (R02933, EC 3.1.1.17). Catalysed by gluconolactonase: gnl (EJP617_10490).
Thiamin monophosphate => Thiamine. Thiamin monophosphate + H2O <=> Thiamine + Orthophosphate (R02135, EC 3.1.3.1). Catalysed by alkaline phosphatase: phoA.
8-Amino-7-(carboxyamino)nonanoate => Dethiobiotin. 8-Amino-7-(carboxyamino)nonanoate + ATP <=> Dethiobiotin + ADP + Orthophosphate (R12934, EC 6.3.3.3). Catalysed by dethiobiotin synthetase: bioD, ynfK, EJP617_28770.
Chorismate => 4-Amino-4-deoxychorismate. Chorismate + L-Glutamine <=> 4-Amino-4-deoxychorismate + L-Glutamate (R01716, EC 2.6.1.85). Catalysed by para-aminobenzoate synthetase component II: pabA (EJP617_08980); para-aminobenzoate synthetase component I: pabB (EJP617_30930).
4-Amino-4-deoxychorismate => 4-Aminobenzoate. 4-Amino-4-deoxychorismate <=> 4-Aminobenzoate + Pyruvate (R05553, EC 4.1.3.38). Catalysed by 4-amino-4-deoxychorismate lyase: pabC (EJP617_25780).
Heme => Heme O. Heme + H2O + trans,trans-Farnesyl diphosphate <=> Heme O + Diphosphate (R07411, EC 2.5.1.141). Catalysed by heme o synthase: cyoE (EJP617_21020).
GTP => 7,8-Dihydroneopterin 3'-triphosphate. GTP + H2O <=> 7,8-Dihydroneopterin 3'-triphosphate + Formate (R00424, EC 3.5.4.16). Catalysed by GTP cyclohydrolase IA: folE.
7,8-Dihydroneopterin 3'-triphosphate => 6-Pyruvoyltetrahydropterin. 7,8-Dihydroneopterin 3'-triphosphate <=> 6-Pyruvoyltetrahydropterin + Triphosphate (R04286, EC 4.2.3.12). Catalysed by 6-pyruvoyltetrahydropterin/6-carboxytetrahydropterin synthase: ptpS (EJP617_19040).
4-Methyl-5-(2-phosphooxyethyl)thiazole + 4-Amino-5-hydroxymethyl-2-methylpyrimidine diphosphate => Thiamin monophosphate. 4-Amino-5-hydroxymethyl-2-methylpyrimidine diphosphate + 4-Methyl-5-(2-phosphooxyethyl)thiazole <=> Diphosphate + Thiamin monophosphate (R03223, EC 2.5.1.3). Catalysed by thiamine-phosphate pyrophosphorylase: thiE.
NAD+ => NADP+. ATP + NAD+ <=> ADP + NADP+ (R00104, EC 2.7.1.23). Catalysed by NAD+ kinase: ppnK (EJP617_01010).
Dihydrofolate <=> Folate. Dihydrofolate + NAD+ <=> Folate + NADH + H+ (R02235, EC 1.5.1.3). Catalysed by dihydrofolate reductase: folA.
Folate => Tetrahydrofolate. Tetrahydrofolate + 2 NAD+ <=> Folate + 2 NADH + 2 H+ (R00937, EC 1.5.1.3). Catalysed by dihydrofolate reductase: folA.
Tetrahydrofolate <=> THF-L-glutamate. ATP + Tetrahydrofolate + L-Glutamate <=> ADP + Orthophosphate + THF-L-glutamate (R00942, EC 6.3.2.17). Catalysed by dihydrofolate synthase / folylpolyglutamate synthase: folC.
Folate => Tetrahydrofolate. Tetrahydrofolate + 2 NADP+ <=> Folate + 2 NADPH + 2 H+ (R00940, EC 1.5.1.3). Catalysed by dihydrofolate reductase: folA.
Dihydrofolate <=> Folate. Dihydrofolate + NADP+ <=> Folate + NADPH + H+ (R02236, EC 1.5.1.3). Catalysed by dihydrofolate reductase: folA.
UDP-glucuronate <=> UDP-D-galacturonate (R01385, EC 5.1.3.6). Catalysed by UDP-glucuronate 4-epimerase: wbnF (EJP617_30480).
4-Amino-5-hydroxymethyl-2-methylpyrimidine => 4-Amino-2-methyl-5-(phosphooxymethyl)pyrimidine. ATP + 4-Amino-5-hydroxymethyl-2-methylpyrimidine <=> ADP + 4-Amino-2-methyl-5-(phosphooxymethyl)pyrimidine (R03471, EC 2.7.1.49). Catalysed by hydroxymethylpyrimidine/phosphomethylpyrimidine kinase: thiD.
5-(2-Hydroxyethyl)-4-methylthiazole => 4-Methyl-5-(2-phosphooxyethyl)thiazole. ATP + 5-(2-Hydroxyethyl)-4-methylthiazole <=> ADP + 4-Methyl-5-(2-phosphooxyethyl)thiazole (R04448, EC 2.7.1.50). Catalysed by hydroxyethylthiazole kinase: thiM (EJP617_33290).
Enzyme N6-(dihydrolipoyl)lysine <=> Enzyme N6-(lipoyl)lysine. Enzyme N6-(dihydrolipoyl)lysine + NAD+ <=> Enzyme N6-(lipoyl)lysine + NADH + H+ (R07618, EC 1.8.1.4). Catalysed by dihydrolipoyl dehydrogenase: lpdA (EJP617_03050).
Pyridoxal <=> Pyridoxal phosphate. ATP + Pyridoxal <=> ADP + Pyridoxal phosphate (R00174, EC 2.7.1.35). Catalysed by pyridoxine kinase: pdxY (EJP617_28450).
L-Methionine => S-Adenosyl-L-methionine. Orthophosphate + Diphosphate + S-Adenosyl-L-methionine <=> ATP + L-Methionine + H2O (R00177, EC 2.5.1.6). Catalysed by S-adenosylmethionine synthetase: metK (EJP617_17610).
Nicotinamide => Nicotinate. Nicotinamide + H2O <=> Nicotinate + Ammonia (R01268, EC 3.5.1.19). Catalysed by nicotinamidase/pyrazinamidase: pncA (EJP617_30630).
Nicotinate => Nicotinate D-ribonucleotide. Nicotinate D-ribonucleotide + Diphosphate + ADP + Orthophosphate <=> Nicotinate + 5-Phospho-alpha-D-ribose 1-diphosphate + ATP + H2O + H+ (R01724, EC 6.3.4.21). Catalysed by nicotinate phosphoribosyltransferase: pncB (EJP617_24670).
Pyridoxine <=> Pyridoxine phosphate. ATP + Pyridoxine <=> ADP + Pyridoxine phosphate (R01909, EC 2.7.1.35). Catalysed by pyridoxine kinase: pdxY.
L-Cysteine => [Enzyme]-S-sulfanylcysteine. [Enzyme]-cysteine + L-Cysteine <=> [Enzyme]-S-sulfanylcysteine + L-Alanine (R07460, EC 2.8.1.7). Catalysed by cysteine desulfurase: iscS (EJP617_00600).
7,8-Dihydrobiopterin => Tetrahydrobiopterin. Tetrahydrobiopterin + NADP+ <=> 7,8-Dihydrobiopterin + NADPH + H+ (R11765, EC 1.5.1.3). Catalysed by dihydrofolate reductase: folA.
THF-polyglutamate <=> THF-polyglutamate. ATP + THF-polyglutamate(n) + L-Glutamate <=> ADP + Orthophosphate + THF-polyglutamate(n+1) (R04241, EC 6.3.2.17). Catalysed by dihydrofolate synthase / folylpolyglutamate synthase: folC.

This pathway is Biosynthesis of cofactors - Erwinia sp. Ejp617.
KEGG pathway erj01240

[Modules complete in this genome]
Riboflavin biosynthesis, plants and bacteria, GTP => riboflavin/FMN/FAD (M00125)
Tetrahydrofolate biosynthesis, GTP => THF (M00126)
Adenine ribonucleotide biosynthesis, IMP => ADP,ATP (M00049)
De novo pyrimidine biosynthesis, glutamine (+ PRPP) => UMP (M00051)
Pyrimidine ribonucleotide biosynthesis, UMP => UDP/UTP,CDP/CTP (M00052)
NAD biosynthesis, aspartate => quinolinate => NAD (M00115)
Ubiquinone biosynthesis, prokaryotes, chorismate (+ polyprenyl-PP) => ubiquinol (M00117)
Glutathione biosynthesis, glutamate => glutathione (M00118)
Pantothenate biosynthesis, valine/L-aspartate => pantothenate (M00119)
Coenzyme A biosynthesis, pantothenate => CoA (M00120)
Heme biosynthesis, plants and bacteria, glutamate => heme (M00121)
Biotin biosynthesis, pimeloyl-ACP/CoA => biotin (M00123)
Pyridoxal phosphate biosynthesis, erythrose-4P => pyridoxal-P (M00124)
Siroheme biosynthesis, glutamyl-tRNA => siroheme (M00846)
Lipoic acid biosynthesis, plants and bacteria, octanoyl-ACP => dihydrolipoyl-E2/H (M00881)
Molybdenum cofactor biosynthesis, GTP => molybdenum cofactor (M00880)
